One subsystem of KBase model GCF_001593245.1, a genome-scale metabolic model of Aeromonas veronii: 3 reactions and 4 genes.
The model file names no subsystems; reactions are grouped by the subsystem or pathway that their identifiers have in BiGG, VMH, KEGG or MetaCyc, so a group may be only a fragment of its pathway.

1. ATP:D-fructose-6-phosphate 1-phosphotransferase, EC 2.7.1.11
   ATP + D-fructose-6-phosphate ⇌ ADP + H+ + D-fructose-1,6-bisphosphate  (cytosol)
   Genes: AMS64_RS08885

2. D-Fructose-1,6-bisphosphate 1-phosphohydrolase, EC 3.1.3.11
   H2O + D-fructose-1,6-bisphosphate → Phosphate + D-fructose-6-phosphate  (cytosol)
   Genes: AMS64_RS02670 or AMS64_RS10915

3. D-fructose-1,6-bisphosphate D-glyceraldehyde-3-phosphate-lyase (glycerone-phosphate-forming), EC 4.1.2.13
   D-fructose-1,6-bisphosphate ⇌ Glycerone-phosphate + Glyceraldehyde3-phosphate  (cytosol)
   Genes: AMS64_RS05410

Subsystem: Methane metabolism